Murein Biosynthesis in an organism or community that the file does not name
Subsystem of SRR9220252.asm1 (Gibbons-Lab/2021_microbiome_course_data), a genome-scale metabolic model of an organism or community that the file does not name. It holds 5 reactions and 4 genes.
The model file names no subsystems; reactions are grouped by the subsystem or pathway that their identifiers have in BiGG, VMH, KEGG or MetaCyc, so a group may be only a fragment of its pathway.

reaction | equation | compartment | EC | gene rule | PMID
Murein D,D-carboxypeptidase (murein5p3p) (periplasm) | H2O + Two linked disacharide pentapeptide and tripeptide murein units (uncrosslinked, middle of chain) -> D-Alanine + Two linked disacharide tetrapeptide and tripeptide murein units (uncrosslinked, middle of chain) | periplasm | 3.4.16.4 | - | -
Murein polymerizing transglycosylase | 2 Undecaprenyl-diphospho-N-acetylmuramoyl-(N-acetylglucosamine)-L-ala-D-glu-meso-2,6-diaminopimeloyl-D-ala-D-ala [cytosol] -> 2 H+ [cytosol] + Two linked disacharide pentapeptide murein units (uncrosslinked, middle of chain) [periplasm] + 2 Undecaprenyl diphosphate [cytosol] | several | - | k141_37_19 or k141_37_24 or k141_73_47 or (k141_37_19 and k141_73_47) | -
Murein crosslinking transpeptidase 1A:(A2pm->D-ala) (periplasm) | Two linked disacharide pentapeptide murein units (uncrosslinked, middle of chain) -> D-Alanine + Two disacharide linked murein units, pentapeptide crosslinked tetrapeptide (A2pm->D-ala) (middle of chain) | periplasm | - | k141_32_18 or k141_37_24 or k141_73_47 or (k141_32_18 and k141_37_24) | -
Murein L,D-carboxypeptidase (murein5px4p) (periplasm) | H2O + Two disacharide linked murein units, pentapeptide crosslinked tetrapeptide (A2pm->D-ala) (middle of chain) -> D-Alanyl-D-alanine + Two disacharide linked murein units, tripeptide crosslinked tetrapeptide (A2pm->D-ala) (middle of chain) | periplasm | 3.4.17.13 | - | -
Murein crosslinking transpeptidase 1B:(A2pm->A2pm) (periplasm) | Two linked disacharide pentapeptide murein units (uncrosslinked, middle of chain) -> D-Alanyl-D-alanine + Two disacharide linked murein units, pentapeptide corsslinked tripeptide (A2pm->A2pm) (middle of chain) | periplasm | - | k141_73_47 | -

Genes: k141_32_18, k141_37_24, k141_73_47, k141_37_19